One subsystem of L_lactis_310 (DriesClose/Validation-PaRMMoSaHN), a genome-scale metabolic model of an organism or community that the file does not name: 8 reactions and 5 genes.

1. L-homocysteine hydrogen-sulfide-lyase (deaminating; 2-oxobutanoate-forming), EC 4.4.1.2
   H2O + Homocysteine → H+ + NH3 + 2-Oxobutyrate + H2S  (cytosol)
   Genes: MAHDIM_00730 or MAHDIM_04655 or MAHDIM_11165

2. L-serine hydro-lyase (adding hydrogen sulfide, L-cysteine-forming), EC 4.2.1.22, 4.2.1.21
   H+ + L-Serine + H2S ⇌ H2O + L-Cysteine  (cytosol)
   Genes: MAHDIM_02975 or MAHDIM_04660

3. L-Cysteine hydrogen-sulfide-lyase (deaminating; pyruvate-forming), EC 4.4.1.1, 4.2.1.15
   H2O + L-Cysteine → H+ + Pyruvate + NH3 + H2S  (cytosol)
   Genes: MAHDIM_00730 or MAHDIM_04655 or MAHDIM_11165

4. L-homocysteine hydrogen-sulfide-lyase, EC 4.4.1.2
   Homocysteine ⇌ H+ + H2S + 2-Aminobut-2-enoate  (cytosol)
   Genes: MAHDIM_00730 or MAHDIM_04655 or MAHDIM_11165

5. 2-Aminobut-2-enoate aminohydrolase (spontaneous), EC 4.4.1.1, 4.2.1.15
   H2O + 2-Aminobut-2-enoate → NH3 + 2-Oxobutyrate  (cytosol)
   Genes: MAHDIM_00730 or MAHDIM_04655 or MAHDIM_11165

6. L-Serine hydro-lyase (adding homocysteine), EC 4.2.1.22, 4.2.1.21
   L-Serine + Homocysteine ⇌ H2O + Cystathionine  (cytosol)
   Genes: MAHDIM_02975 or MAHDIM_04660

7. L-Serine hydro-lyase (adding homocysteine), EC 4.2.1.22, 4.2.1.21
   L-Serine + Selenohomocysteine ⇌ H2O + Selenocystathionine  (cytosol)
   Genes: MAHDIM_02975 or MAHDIM_04660

8. L-serine hydro-lyase (adding homocysteine; L-cystathionine-forming), EC 4.2.1.22, 4.2.1.21
   L-Serine + Homocysteine ⇌ H2O + (2R)-2-azaniumyl-4-{[(2R)-2-azaniumyl-2-carboxylatoethyl]sulfanyl}butanoate  (cytosol)
   Genes: MAHDIM_02975 or MAHDIM_04660

Genes: MAHDIM_00730, MAHDIM_04655, MAHDIM_11165, MAHDIM_02975, MAHDIM_04660

Subsystem: hydrogen sulfide biosynthesis II (mammalian)